One subsystem of P3_D2 (Mvgnu/glyclact), a genome-scale metabolic model of an organism or community that the file does not name: 3 reactions and 2 genes.
The model file names no subsystems; reactions are grouped by the subsystem or pathway that their identifiers have in BiGG, VMH, KEGG or MetaCyc, so a group may be only a fragment of its pathway.

1. Dehydrogluconokinase, EC 2.7.1.13
   2-Dehydro-D-gluconate + ATP + 2 H+ => 6-Phospho-2-dehydro-D-gluconate + ADP  (cytosol)
   Genes: HCFLCFEL_00448

2. Phosphogluconate 2 dehydrogenase, EC 1.1.1.43
   6-Phospho-2-dehydro-D-gluconate + Nicotinamide adenine dinucleotide phosphate - reduced <=> 6-Phospho-D-gluconate + 2 H+ + Nicotinamide adenine dinucleotide phosphate  (cytosol)
   Genes: HCFLCFEL_00254

3. Gluconate 2 dehydrogenase  periplasm
   D-Gluconate [periplasm] + Ubiquinone-8 [cytosol] <=> 2-Dehydro-D-gluconate [periplasm] + Ubiquinol-8 [cytosol]

Genes: HCFLCFEL_00448, HCFLCFEL_00254

Subsystem: Glycolysis